One subsystem of Path2Models BMID000000140713, a genome-scale metabolic model of Desulfovibrio desulfuricans (strain ATCC 27774 / DSM 6949): 24 reactions and 20 genes.
The model assigns no subsystems; reactions are grouped by the KEGG pathway of their KEGG reaction, so a group may be only a fragment of its pathway. Arrows are two-way because the pipeline did not curate directions.

1. ATP:L-aspartate 4-phosphotransferase, EC 2.7.2.4
   ATP + L-aspartate(1-) <=> 4-phosphonato-L-aspartic acid(2-) + ADP  (intracellular)
   Genes: Ddes_1141

2. L-Aspartate-4-semialdehyde:NADP+ oxidoreductase (phosphorylating), EC 1.2.1.11
   H(+) + 4-phosphonato-L-aspartic acid(2-) + NADPH <=> L-aspartate 4-semialdehyde + NADP(+) + phosphate  (intracellular)
   Genes: Ddes_2274

3. L-Homoserine:NAD+ oxidoreductase, EC 1.1.1.3
   H(+) + NADH(2-) + L-aspartate 4-semialdehyde <=> L-homoserine zwitterion + NAD(+)  (intracellular)
   Genes: Ddes_2314

4. L-homoserine:NADP+ oxidoreductase, EC 1.1.1.3
   H(+) + L-aspartate 4-semialdehyde + NADPH <=> L-homoserine zwitterion + NADP(+)  (intracellular)
   Genes: Ddes_2314

5. Succinyl-CoA:L-homoserine O-succinyltransferase, EC 2.3.1.46
   CoA + O-succinyl-L-homoserinate(1-) <=> L-homoserine zwitterion + succinyl-CoA(5-)  (intracellular)
   Genes: Ddes_1078

6. 5-Methylthio-5-deoxy-D-ribose-1-phosphate ketol-isomerase, EC 5.3.1.23
   S-methyl-5-thio-alpha-D-ribose 1-phosphate(2-) <=> S-methyl-5-thio-D-ribulose 1-phosphate(2-)  (intracellular)
   Genes: Ddes_2312

7. S-Adenosyl-L-homocysteine hydrolase, EC 3.3.1.1
   S-adenosyl-L-homocysteine + H2O <=> homocysteine zwitterion + adenosine  (intracellular)
   Genes: Ddes_0039

8. 5-Methyltetrahydrofolate:L-homocysteine S-methyltransferase, EC 2.1.1.13, 2.1.1.14
   L-methionine zwitterion + (6S)-5,6,7,8-tetrahydrofolate <=> homocysteine zwitterion + 5-methyltetrahydrofolate(2-)  (intracellular)
   Genes: Ddes_1442

9. O-acetyl-L-homoserine:hydrogen sulfide S-(3-amino-3-carboxypropyl)transferase, EC 2.5.1.49, 4.2.99.10, 4.2.99.8
   O-acetyl-L-homoserine zwitterion + hydrogen sulfide <=> homocysteine zwitterion + acetate  (intracellular)
   Genes: Ddes_1040 or Ddes_1468

10. O3-acetyl-L-serine:hydrogen-sulfide 2-amino-2-carboxyethyltransferase, EC 2.5.1.47, 2.5.1.49, 2.5.1.65, 4.2.99.8
   acetate + L-cysteine zwitterion <=> O-acetyl-L-serine zwitterion + hydrogen sulfide  (intracellular)
   Genes: Ddes_0149

11. acetyl-CoA:L-serine O-acetyltransferase, EC 2.3.1.30
   CoA + O-acetyl-L-serine zwitterion <=> acetyl-CoA(4-) + L-serine  (intracellular)
   Genes: Ddes_0279

12. L-Serine hydro-lyase, EC 4.3.1.17
   2-aminoacrylic acid + H2O <=> L-serine  (intracellular)
   Genes: Ddes_2309

13. D-cysteine sulfide-lyase (deaminating; pyruvate-forming), EC 4.4.1.15
   H2O + D-cysteine zwitterion <=> H(+) + NH4(+) + pyruvate + hydrogen sulfide  (intracellular)
   Genes: Ddes_0339

14. 3-sulfolactate bisulfite-lyase, EC 4.4.1.24
   pyruvate + HSO(3)(-) <=> 3-sulfonatolactate(2-)  (intracellular)
   Genes: Ddes_2374 or Ddes_2375

15. O-acetyl-L-homoserine acetate-lyase (L-homocysteine forming), EC 2.5.1.49
   H(+) + thioredoxin + trioxidosulfanidosulfate(1-) + O-acetyl-L-homoserine zwitterion <=> homocysteine zwitterion + thioredoxin disulfide + acetate + HSO(3)(-)  (intracellular)
   Genes: Ddes_1040 or Ddes_1468

16. S-Adenosyl-L-methionine:L-homocysteine S-methyltransferase, EC 2.1.1.-, 2.1.1.10
   H(+) + S-adenosyl-L-homocysteine + L-methionine zwitterion <=> homocysteine zwitterion + S-adenosyl-L-methionine  (intracellular)
   Genes: Ddes_1442

17. ATP:L-methionine S-adenosyltransferase, EC 2.5.1.6
   H2O + ATP + L-methionine zwitterion <=> diphosphate(3-) + S-adenosyl-L-methionine + phosphate  (intracellular)
   Genes: Ddes_2287

18. S-Adenosyl-L-methionine:DNA (cytosine-5-)-methyltransferase, EC 2.1.1.37
   H(+) + a DNA 5-methylcytosine + S-adenosyl-L-homocysteine <=> DNA-Cytosines + S-adenosyl-L-methionine  (intracellular)
   Genes: Ddes_0271 or Ddes_0272

19. Trimethylaminoacetate:L-homosysteine S-methyltransferase, EC 2.1.1.5
   homocysteine zwitterion + betaine <=> N,N-dimethylglycine zwitterion + L-methionine zwitterion  (intracellular)
   Genes: Ddes_1442

20. 5-Methyltetrahydropteroyltri-L-glutamate:L-homocysteine S-methyltransferase, EC 2.1.1.14
   homocysteine zwitterion + 5-methyltetrahydropteroyltri-L-glutamate(4-) <=> tetrahydropteroyltri-L-glutamate(4-) + L-methionine zwitterion  (intracellular)
   Genes: Ddes_1442

21. L-cysteate:2-oxoglutarate aminotransferase, EC 2.6.1.1
   2-oxoglutarate + L-cysteate(1-) <=> 3-sulfonatopyruvate(2-) + L-glutamate  (intracellular)
   Genes: Ddes_2089 or Ddes_2245

22. 3-sulfino-L-alanine:2-oxoglutarate aminotransferase, EC 2.6.1.-, 2.6.1.1
   2-oxoglutarate + 3-sulfino-L-alanine <=> 3-sulfinyl-pyruvate + L-glutamate  (intracellular)
   Genes: Ddes_2089 or Ddes_2245

23. L-Cysteine:2-oxoglutarate aminotransferase, EC 2.6.1.1, 2.6.1.3
   2-oxoglutarate + L-cysteine zwitterion <=> 3-mercaptopyruvate + L-glutamate  (intracellular)
   Genes: Ddes_2089 or Ddes_2245

24. L-cysteine:2-oxoglutarate aminotransferase, EC 2.6.1.1
   2-oxoglutarate + L-cysteine zwitterion <=> 3-mercaptopyruvate + glutamate(1-)  (intracellular)
   Genes: Ddes_2089 or Ddes_2245

Subsystem: Cysteine and methionine metabolism